Cysteine and methionine metabolism in Mycoplasma gallisepticum (strain F)
Subsystem of Path2Models BMID000000142114, a genome-scale metabolic model of Mycoplasma gallisepticum (strain F). It holds 4 reactions and 3 genes.
The model assigns no subsystems; reactions are grouped by the KEGG pathway of their KEGG reaction, so a group may be only a fragment of its pathway. Arrows are two-way because the pipeline did not curate directions.

1. Methylthioadenosine methylthioribohydrolase (MNXR55735_i), EC 3.2.2.16, 3.2.2.9
   adenine + 5-S-methyl-5-thio-alpha-D-ribofuranose <=> 5'-S-methyl-5'-thioadenosine + H2O  (intracellular)
   Genes: MGF_3053

2. ATP:L-methionine S-adenosyltransferase (MNXR3487_i), EC 2.5.1.6
   H2O + ATP + L-methionine zwitterion <=> diphosphate(3-) + S-adenosyl-L-methionine + phosphate  (intracellular)
   Genes: MGF_2728

3. S-Adenosyl-L-homocysteine homocysteinylribohydrolase (MNXR579_i), EC 3.2.2.9
   adenine + S-(5-deoxy-D-ribos-5-yl)-L-homocysteine zwitterion <=> S-adenosyl-L-homocysteine + H2O  (intracellular)
   Genes: MGF_3053

4. 3-Mercaptolactate:NAD+ oxidoreductase (MNXR31849_i), EC 1.1.1.27
   H(+) + NADH(2-) + 3-mercaptopyruvate <=> NAD(+) + 3-Mercaptolactate  (intracellular)
   Genes: MGF_0480

Genes: MGF_3053, MGF_2728, MGF_0480